A KEGG organism pathway
Organism: Kosakonia sp. CCTCC M2018092 (Prokaryotes > Bacteria > Enterobacteria > Kosakonia)
Genes are placed on KEGG's reference pathway by orthology. The organism may not use every step.

[Reactions]
- Palmitoyl-CoA => Hexadecanoic acid. Palmitoyl-CoA + H2O <=> CoA + Hexadecanoic acid (R01274, EC 3.1.2.2, 3.1.2.20, 3.1.2.-). Catalysed by acyl-CoA thioesterase I: EH164_16580; acyl-CoA thioesterase II: EH164_16905; acyl-CoA thioesterase: yciA (EH164_10675).

Name of this pathway: Biosynthesis of unsaturated fatty acids - Kosakonia sp. CCTCC M2018092
KEGG pathway kot01040
Class: Metabolism > Lipid metabolism
